One subsystem of Path2Models BMID000000141259, a genome-scale metabolic model of Alicycliphilus denitrificans (strain DSM 14773 / CIP 107495 / K601): 4 reactions and 11 genes.
The model assigns no subsystems; reactions are grouped by the KEGG pathway of their KEGG reaction, so a group may be only a fragment of its pathway. Arrows are two-way because the pipeline did not curate directions.

- D-xylulose 5-phosphate(2-) ⇌ D-ribulose 5-phosphate(2-) in the intracellular. D-Ribulose-5-phosphate 3-epimerase (EC 5.1.3.1), encoded by Alide2_4400 or MetaCyc_GHU6_4457_MONOMER. KEGG R01529.
- H(+) + diphosphate(3-) + UDP-D-glucose(2-) ⇌ H(+) + UTP (3-) + alpha-D-glucose 1-phosphate(2-) in the intracellular. UTP:alpha-D-glucose-1-phosphate uridylyltransferase (EC 2.7.7.9), encoded by Alide2_1638 or MetaCyc_GHU6_1660_MONOMER. KEGG R00289.
- H2O + 2-dehydro-3-deoxy-D-gluconate ⇌ D-altronate in the intracellular. D-altronate hydro-lyase (2-dehydro-3-deoxy-D-gluconate-forming) (EC 4.2.1.7), encoded by Alide2_1706. KEGG R01540.
- H2O + NADP(+) + 2,5-dioxopentanoate ⇌ 2 H(+) + 2-oxoglutarate + NADPH in the intracellular. 2,5-dioxopentanoate:NADP+ 5-oxidoreductase (EC 1.2.1.-, 1.2.1.26, 1.2.1.3), encoded by Alide2_1328 or Alide2_1534 or Alide2_2890 or Alide2_3146 or Alide2_4466 or MetaCyc_GHU6_3824_MONOMER. KEGG R00264.

Subsystem: Pentose and glucuronate interconversions